One subsystem of AGORA2 Shigella sonnei str Moseley, a genome-scale metabolic model of Shigella sonnei str Moseley, version 2.01: 17 reactions and 9 genes.

1. 8-amino-7-oxononanoate synthase, EC 2.3.1.47
   L-alanine + H+ + Pimeloyl-CoA ⇌ 8-Amino-7-oxononanoate + CO2 + CoA  (cytosol)
   MetaNetX MNXR733

2. adenosylmethionine-8-amino-7-oxononanoate transaminase, EC 2.6.1.62
   8-Amino-7-oxononanoate + S-Adenosyl-L-methionine ⇌ S-Adenosyl-4-methylthio-2-oxobutanoate + 7,8-Diaminononanoate  (cytosol)
   Genes: 754077.4.1007.peg
   MetaNetX MNXR700

3. dethiobiotin synthase, EC 6.3.3.3
   ATP + CO2 + 7,8-Diaminononanoate → ADP + Dethiobiotin + 3 H+ + phosphate  (cytosol)
   Genes: 754077.4.1011.peg or 754077.4.2047.peg
   MetaNetX MNXR1455

4. Biotin synthase, EC 2.8.1.6
   S-Adenosyl-L-methionine + Dethiobiotin + Sulfur → Biotin + 5-Deoxyadenosine + H+ + L-methionine  (cytosol)
   Genes: 754077.4.1008.peg
   MetaNetX MNXR81823

5. Biotin sulfoxide reductase, EC 1.-.-.-
   d-biotin d-sulfoxide + H+ + NADH → Biotin + H2O + NAD+  (cytosol)
   Genes: BE03_RS03570
   MetaNetX MNXR26767

6. Biotin sulfoxide reductase, EC 1.-.-.-
   d-biotin d-sulfoxide + H+ + NADPH → Biotin + H2O + NADP+  (cytosol)
   Genes: BE03_RS03570
   MetaNetX MNXR26768

7. biotin-carboxyl-carrier-protein:carbon-dioxide ligase (ADP-forming)
   Holocarboxylase (biotin covalent bound to Lys residue of apoC) + ATP + Bicarbonate → ADP + Carboxybiotin-carboxyl-carrier protein + H+ + phosphate  (cytosol)
   Genes: BE03_RS05830 and unknown gene and BE03_RS01845 and BE03_RS05825

8. Malonyl-CoA methyltransferase BioC, EC 2.1.1.197
   S-Adenosyl-L-methionine + Malonyl-CoA → S-Adenosyl-L-homocysteine + Malonyl-CoA methyl ester  (cytosol)

9. Malonyl-CoA condensation catalyzed by FabH
   H+ + Malonyl-[acyl-carrier protein] + Malonyl-CoA methyl ester → 3-ketoglutaryl-ACP methyl ester + CO2 + CoA  (cytosol)

10. 3-ketoacyl-ACP-reductase (FabG)
   3-ketoglutaryl-ACP methyl ester + H+ + NADPH → 3-hydroxyglutaryl-ACP methyl ester + NADP+  (cytosol)

11. 3-hydroxyacyl-ACP-dehydratase (FabZ)
   3-hydroxyglutaryl-ACP methyl ester → Enoylglutaryl-ACP methyl ester + H2O  (cytosol)

12. Enoyl-ACP-reductase (FabI)
   Enoylglutaryl-ACP methyl ester + H+ + NADPH → Glutaryl-ACP methyl ester + NADP+  (cytosol)

13. Glutaryl-ACP condensation catalyzed by FabB or FabF
   Glutaryl-ACP methyl ester + H+ + Malonyl-[acyl-carrier protein] → 3-ketopimeloyl-ACP methyl ester + acyl carrier protein + CO2  (cytosol)

14. 3-ketoacyl-ACP-reductase (FabG)
   3-ketopimeloyl-ACP methyl ester + H+ + NADPH → 3-hydroxypimeloyl-ACP methyl ester + NADP+  (cytosol)

15. 3-hydroxyacyl-ACP-dehydratase (FabZ)
   3-hydroxypimeloyl-ACP methyl ester → Enoylpimeloyl-ACP methyl ester + H2O  (cytosol)

16. Enoyl-ACP-reductase (FabI)
   Enoylpimeloyl-ACP methyl ester + H+ + NADPH → NADP+ + Pimeloyl-ACP methyl ester  (cytosol)

17. Cleavage of ester from pimeloyl-ACP methyl ester (BioH), EC 3.1.1.85
   H2O + Pimeloyl-ACP methyl ester → H+ + methanol + Pimeloyl-ACP  (cytosol)
   Genes: 754077.4.4368_4.peg

Genes: 754077.4.1007.peg, BE03_RS03570, BE03_RS05830, BE03_RS01845, BE03_RS05825, 754077.4.1008.peg, 754077.4.1011.peg, 754077.4.2047.peg, 754077.4.4368_4.peg

Subsystem: Biotin metabolism